One subsystem of 334413.6 (emmamglass/PATHGENN), a genome-scale metabolic model of Finegoldia magna ATCC 29328: 8 reactions and 11 genes.
The model file names no subsystems; reactions are grouped by the subsystem or pathway that their identifiers have in BiGG, VMH, KEGG or MetaCyc, so a group may be only a fragment of its pathway.
Gene identifiers with a prefix, such as slac:SKTS_14590, appear to be sequence matches in KEGG and can belong to other species.

- UDP-N-acetylmuramoyl-L-alanyl-D-glutamyl-L-lysine + ATP + Ala-Ala <-> UDP-N-acetylmuramoyl-L-alanyl-D-glutamyl-L-lysyl-D-alanyl-D-alanine + ADP + Phosphate + H+ in the cytosol. Udp-N-Acetylmuramoyl-L-Alanyl-D-Glutamyl-L-Lysine:Alanyl-D-Alanine Ligase (Adp-Forming) (EC 6.3.2.10), encoded by slac:SKTS_14590 or hmo:HM1_1592 or fma:FMG_0262 or halk:CUU95_12670.
- Bactoprenyl diphosphate + H2O -> Undecaprenylphosphate + Phosphate + 2 H+ in the cytosol. Undecaprenyl-diphosphate phosphohydrolase (EC 3.6.1.27), encoded by cpr:CPR_1102 or spos:DV702_12480 or fma:FMG_0567 or cari:FNU76_10650.
- UDPMurAc(oyl-L-Ala-D-gamma-Glu-L-Lys-D-Ala-D-Ala) + Undecaprenylphosphate <-> MurAc(oyl-L-Ala-D-gamma-Glu-L-Lys-D-Ala-D-Ala)-diphospho- undecaprenol + UMP in the cytosol. Udpmurac(Oyl-L-Ala-D-Gamma-Glu-L-Lys-D-Ala-D-Ala):Undecaprenyl-Phosphate Phospho-N-Acetylmuramoyl-Pentapeptide-Transferase (EC 2.7.8.13), encoded by fma:FMG_0614.
- Undecaprenylphosphate + UDP-N-acetylmuramoyl-L-alanyl-D-glutamyl-6-carboxy-L-lysyl-D-alanyl- D-alanine <-> UMP + Undecaprenyl-diphospho-N-acetylmuramoyl-L-alanyl-D-glutamyl-meso-2-6-diaminopimeloyl-D-alanyl-D-alanine in the cytosol. Udp-N-Acetylmuramoyl-L-Alanyl-Gamma-D-Glutamyl-Meso-2,6-Diaminopimeloyl-D-Alanyl-D-Alanine:Undecaprenyl-Phosphate Phospho-N-Acetylmuramoyl-Pentapeptide-Transferase (EC 2.7.8.13), encoded by fma:FMG_0614.
- Undecaprenyl-diphospho-N-acetylmuramoyl-L-alanyl-D-glutamyl-meso-2-6-diaminopimeloyl-D-alanyl-D-alanine + UDP-N-acetylglucosamine <-> Undecaprenyl-diphospho-N-acetylmuramoyl--N-acetylglucosamine-L-ala-D-glu-meso-2-6-diaminopimeloyl-D-ala-D-ala + UDP in the cytosol. Udp-N-Acetyl-D-Glucosamine:Undecaprenyl-Diphospho-N-Acetylmuramoyl-L-Alanyl-Gamma-D-Glutamyl-Meso-2,6-Diaminopimeloyl-D-Alanyl-D-Alanine 4-Beta-N-Acetylglucosaminlytransferase (EC 2.4.1.227), encoded by lxy:O159_16300 or fma:FMG_0617.
- MurAc(oyl-L-Ala-D-gamma-Glu-L-Lys-D-Ala-D-Ala)-diphospho- undecaprenol + UDP-N-acetylglucosamine <-> Undecaprenyl-diphospho-N-acetylmuramoyl-(N-acetylglucosamine)-L-alanyl-gamma-D-glutamyl-L-lysyl-D-alanyl-D-alanine + UDP in the cytosol. Udp-N-Acetyl-D-Glucosamine:N-Acetyl-Alpha-D-Muramyl(Oyl-L-Ala-Gamma-D-Glu-L-Lys-D-Ala-D-Ala)-Diphosphoundecaprenol 4-Beta-N-Acetylglucosaminlytransferase (EC 2.4.1.227), encoded by lxy:O159_16300 or fma:FMG_0617.
- ATP + L-Lysine + UDP-N-acetylmuramoyl-L-alanyl-D-glutamate -> UDP-N-acetylmuramoyl-L-alanyl-gamma-D-glutamyl-L-lysine + ADP + Phosphate + H+ in the cytosol. UDP-N-acetylmuramoyl-L-alanyl-D-glutamate:L-lysine ligase (EC 6.3.2.7), no gene assigned.
- UDP-N-acetylmuramoyl-L-alanyl-gamma-D-glutamyl-L-lysine + ATP + Ala-Ala -> UDPMurAc(oyl-L-Ala-D-gamma-Glu-L-Lys-D-Ala-D-Ala) + ADP + Phosphate + H+ in the cytosol. UDP-N-acetylmuramoyl-L-alanyl-D-glutamyl-L-lysine:alanyl-D-alanine (EC 6.3.2.10), no gene assigned.

Genes: slac:SKTS_14590, hmo:HM1_1592, fma:FMG_0262, halk:CUU95_12670, lxy:O159_16300, fma:FMG_0617, cpr:CPR_1102, spos:DV702_12480, fma:FMG_0567, cari:FNU76_10650, fma:FMG_0614

Subsystem: Peptidoglycan biosynthesis